Exchange and demand reactions in an organism or community that the file does not name
Subsystem of SRR9220011.asm1 (Gibbons-Lab/2021_microbiome_course_data), a genome-scale metabolic model of an organism or community that the file does not name. It holds 442 reactions.

Boundary reactions, cytosol, leaves the system: 2-Octaprenyl-6-hydroxyphenol; P-Cresol; Aminoacetaldehyde; Heme O C49H56FeN4O5; Lipoate (protein bound); Siroheme; 4-Hydroxy-benzyl alcohol.

Boundary reactions, extracellular space, both ways: (R)-Propane-1,2-diol; (S)-Propane-1,2-diol; 1,4-alpha-D-glucan; 1,5-Diaminopentane; 2',3'-Cyclic AMP; 2',3'-Cyclic CMP; 2',3'-Cyclic GMP; 2',3'-Cyclic UMP; 2,3-diaminopropionate; 2,5-diketo-D-gluconate; Meso-2,6-Diaminoheptanedioate; 2-Aminoethylphosphonate; 2-Dehydro-3-deoxy-D-gluconate; 2 Hydroxymethyl phenol; N 2 methyl 3 5 dinitrophenyl 4 methyl 3 5 dinitroaniline; D-Glycerate 2-phosphate; 3,4-Dihydroxyphenylacetaldehyde; N N bis 3 5 dinitrotolyl amine; 3 AMP; 3 CMP; Guanosine 3 phosphate; 3 Hydroxy 4 acetylthiobutanoic acid; 3-hydroxycinnamic acid; 3 Hydroxyphenylacetic acid C8H8O3; 3-(3-hydroxy-phenyl)propionate; 3-Methylbutanoic acid; 3-Oxoadipate; 3-Phospho-D-glycerate; 3 UMP; 4-Aminobutanoate; 4-aminobenzoyl-glutamate; 4-Amino-5-hydroxymethyl-2-methylpyrimidine; 4 Hydroxyphenylacetic acid C8H8O3; 4-Hydroxyphenylacetaldehyde; 4-Hydroxyphenylacetate; 4-Hydroxy-L-threonine; 5-Dehydro-D-gluconate; 5'-deoxyribose; 5-Methylthio-5-deoxy-D-ribulose 1-phosphate; 5-Methylthio-D-ribose; 6 Aminopenicillanic acid; 6 acetylthiohexanoic acid; L-alanine-D-glutamate-meso-2,6-diaminoheptanedioate-D-alanine; L-alanine-D-glutamate-meso-2,6-diaminoheptanedioate; L-alanine-D-glutamate; L-alanine-L-glutamate; Acetate; Acetoacetate; Acetaldehyde; N-Acetyl-D-galactosamine 1-phosphate; N-Acetyl-D-galactosamine; N-Acetyl-D-glucosamine 1-phosphate; N-Acetyl-D-glucosamine; N-Acetyl-D-mannosamine; N-Acetylmuramate; N-Acetylneuraminate; Cis-Aconitate; O-Acetyl-L-serine; R Acetoin; Adenine; Adenosine; Agmatine; Aminoimidazole-riboside; 2-Oxoglutarate; Beta-Alanine; Ala L asp L; Ala L glu L; Ala-L-Thr-L; D-Alanine; L-Alanine; Ala-Gln; Ala-His; Ala-Leu; D-Alanyl-D-alanine; L-alanylglycine; L alaninylhistidine; L alaninylleucine; L alaninylthreonine; L alaninyltryptophan; D-Allose; Allantoin; AMP; N-Acetyl-D-glucosamine(anhydrous)N-Acetylmuramic acid; D Arabinose; L-Arabinose; Arbutin; L-Arginine; L-Ascorbate; L-Asparagine; Arsenite; Arsenate; L-Aspartate; Butyrate (n-C4:0); Butanesulfonate; Butanesulfonate; Benzoate; Calcium; L-Carnosine; Cellobiose; Cys Gly; Choline; Choline sulfate; N,N'-diacetylchitobiose; Citrate; Chloride; CMP; CO2; Carbon monoxide; Co2+; Coprogen; Coprogen unloaded (no Fe(III)); Creatine cytosol; L-Carnitine; Cytosine; Crotonobetaine; Copper; Cu+; Hydrogen cyanide; Cyanate; D-Cysteine; L-Cysteine; Cytidine; Diacetylchitobiose; Deoxyadenosine; DAMP; Decanoate (n-C10:0); DCMP; Deoxycytidine; Dodecanoate (n-C12:0); DGMP; Deoxyguanosine; Dihydroxyacetone; DIMP C10H12N4O7P; Deoxyinosine; Dimethyl sulfide; Dimethyl sulfoxide; Dopamine; Deoxyribose; DTMP; DUMP; Deoxyuridine; 1-deoxy-D-xylulose; Enterochelin; Ethanolamine; Ethanesulfonate; Ethanesulfonate; Ethanol; D-Fructose 6-phosphate; Flavin adenine dinucleotide oxidized; Formaldehyde.

Boundary reactions, extracellular space, both ways: Fe2+; Iron (Fe3+); Fe(III)dicitrate; 2-3-dihydroxybenzoylserine trimer-Fe-III; Ferric 2,3-dihydroxybenzoylserine; Fe(III)hydroxamate; Fe(III)hydoxamate, unloaded; Ferrypyoverdine P putida KT2440 specific; Fe-enterobactin; Generic ferrioxamine-Fe-III; Ferroxamine minus Fe(3); FMN C17H19N4O9P; Folate; Formate; Formamide; D-Fructose; D-Fructuronate; L-Fucose; Fumarate; D-Glucose 1-phosphate; Sn-Glycero-3-phosphocholine; Sn-Glycero-3-phosphoethanolamine; Glycerophosphoglycerol; Sn-Glycero-3-phospho-1-inositol; Glycerophosphoserine; D-Glucose 6-phosphate; Alpha-D-Galactose 1-phosphate; Beta D-Galactose; D-Galactose; D Galactosamine C6H13NO5; D-Galactarate; D-Galactonate; L-Galactonate; D Galactarate; Galactitol; D-Galacturonate; D-Glucosamine 6-phosphate; D-Glucosamine; GDP; D-Glucose; Alpha D-glucose; D-Gluconate; D-Glucarate; D-Glucuronate 1-phosphate; D-Glucuronate; L-Glutamine; L-Glutamate; Beta-1,3/1,4-glucan (Barley, n=4, Glc beta1->3,4 Glc); Beta-1,3/1,4-glucan (Barley, n=6, Glc beta1->3,4 Glc); Gly asn L; Gly asp L; Gly-Cys; Glycine; Gly-Gln; Gly glu L; Gly-Leu; Gly-Met; Gly-Phe; Gly pro L C7H12N2O3; Gly-Tyr; D-Glyceraldehyde; Glycine betaine; Glycerol 2-phosphate; Glycerol 3-phosphate; (R)-Glycerate; Glycerol; Glycolate; L glycinylglutamine; L glycinylglutamate; Glycylglycine; Glycine-glycine-glutamine tripeptide; L Glycinylmethionine; Glycylphenylalanine; L glycinylserine; GMP; Guanosine; Oxidized glutathione; Reduced glutathione; GTP; Guanine; Hydrogen; Hydrogen peroxide; H2O; Hydrogen sulfide; H+; Hexadecanoate (n-C16:0); Hexadecenoate (n-C16:1); Hexanesulfonate; L-Histidine; L histidinylglycine; L histidinylhistidine; L-Homoserine; Heptanoate; Hydroquinone; Hexanoate (n-C6:0); Hypoxanthine; Isobutanol; Isocitrate; L-Idonate; L-Isoleucine; IMP; Indole; Myo-Inositol; Inosine; Isethionic acid; Iron bound extracellular staphyloferrin A; Iron bound extracellular staphyloferrin B; Isethionate; Potassium; D-Lactate; L-Lactate; Lactose; L-Leucine; Leucylleucine; Lipoate; Laminaribiose; Linoleic acid (all cis C18:2) n-6; L-Lysine; Lysine-glutamine-glycine tripeptide; L-Lyxose; M-Xylene; Alpha Methyl D glucoside; D-Malate; L-Malate; Maltose; Maltoheptaose; Maltohexaose; Maltopentaose; Maltotriose; Maltotetraose; D-Mannose 6-phosphate; D-Mannose; 2(alpha-D-Mannosyl)-D-glycerate; Beta Methylglucoside; Melibiose; Methanol; Met L ala L C8H16N2O3S; D-Methionine; L-Methionine; 1-O-methyl-Beta-D-glucuronate; L methionine R oxide; L Methionine S oxide; L-methionine-R-sulfoxide; L-Methionine Sulfoxide; Magnesium; Myo-Inositol hexakisphosphate; S-Methyl-L-methionine; Manganese; D-Mannitol; Molybdate.

Boundary reactions, extracellular space, both ways: Methanesulfonate; (2R,4S)-2-methyl-2,3,3,4-tetrahydroxytetrahydrofuran; Nitrous oxide; Nicotinate; Ammonium; NMN; Nitrite; Nitrate; Nitric oxide; Nonanoate; O2; Superoxide anion; Oxaloacetate; Octadecanoate (n-C18:0); Octadecenoate (n-C18:1); Octanoate (n-C8:0); D-Ornithine; L Ornithine; Ornithine; Orotate; P-methyltoluene; Phenylacetic acid; Phenylacetaldehyde; Phenylethyl alcohol; Phenethylamine; Penicillin G C16H18N2O4S; Pentanesulfonate; Phosphoenolpyruvate; L-Phenylalanine; 10 Phenyldecanoic acid; 7 Phenylheptanoic acid; 6 Phenylhexanoic acid; Protoheme; 9 Phenylnonanoic acid; 8 Phenyloctanoic acid; 5 phenylvaleric acid; Phosphate; (R)-Pantothenate; Propionate (n-C3:0); Propanal; Phosphonate; Diphosphate; Phenylpropanoate; Phosphonate; L-Proline; L-Prolinylglycine; Proline-histidine-glutamine tripeptide; O-Phospho-L-serine; Pseudouridine; Pentanoate; Putrescine; Petroselaidic acid; Pyridoxamine; Pyridoxal; Pyridoxine; Pyoverdine P putida specific; Pyruvate; Quinate; Alpha-D-Ribose 5-phosphate; Raffinose; D-Ribose; Riboflavin C17H20N4O6; L-Rhamnose; N Ribosylnicotinamide; Sulfur; Salicylate; Salmochelin-S4; Salmochelin-S4-Fe-III; Salicin; D-Sorbitol; Selenate; D-Serine; L-Serine; Serine-glutamine-glycine tripeptide; Siroheme; Shikimate; Selenite; Sulfite; Sulfate; Spermidine; Staphyloferrin A; Staphyloferrin B; Succinate; Sucrose; Sulfoacetate; Sulfoacetate; D-Tagatose; D-tartrate; L-tartrate; Taurine; Thiocyanate; Tetrathionate; Tagatose; Thiamin; L-Threonine; L-Threonine O-3-phosphate; Thymine; Thymidine; Trimethylamine; Trimethylamine N-oxide; 2 4 6 Trinitrotoluene; Toluene; Trehalose; L-Tryptophan; Thiosulfate; Tetradecanoate (n-C14:0); Tetradecenoate (n-C14:1); Trithionate; Tyramine; L-Tyrosine; Phosphotyrosine; UDP-N-acetyl-D-glucosamine; Undecaprenyl diphosphate; Undecaprenyl phosphate; UDP-N-acetyl-D-galactosamine; UDPglucose; UDPgalactose; UDP-D-glucuronate; UMP; Uracil; Urate; Urea; Uridine; Vaccenic acid; D Valine; L-Valine; Xanthine; Xanthosine 5'-phosphate; Xanthosine; Xylotriose; D-Xylose; Xylan (4 backbone units, 1 glcur side chain); Xylobiose; L-Xylulose; Zinc.